reference_database_800 (csiro/PLUM): Transport, Lysosomal
Organism: Pseudomonas aeruginosa PAO1
4 reactions.
The model file names no subsystems; reactions are grouped by the subsystem or pathway that their identifiers have in BiGG, VMH, KEGG or MetaCyc, so a group may be only a fragment of its pathway.

1. Intracellular Transport of 1-Gamma-Linolenoyl-Cholesterol, Cholesterol-Ester (18:3, Delta 6, 9, 12)
   1-Gamma-Linolenoyl-Cholesterol, Cholesterol-Ester (18:3, Delta 6, 9, 12) [cytosol] => 1-Gamma-Linolenoyl-Cholesterol, Cholesterol-Ester (18:3, Delta 6, 9, 12) [compartment l]

2. Intracellular Transport of Cervonic Acid, C22:6 N-3
   Cervonic acid, C22:6 n-3 [compartment l] => Cervonic acid, C22:6 n-3 [cytosol]

3. Intracellular Transport of 1-Linoleoyl-Cholesterol, Cholesterol-Ester (18:2, Delta 9, 12)
   1-Linoleoyl-Cholesterol, Cholesterol-Ester (18:2, Delta 9, 12) [cytosol] => 1-Linoleoyl-Cholesterol, Cholesterol-Ester (18:2, Delta 9, 12) [compartment l]

4. N2m2nmasn transport, extracellular to lysosome
   N-Acetyl-beta-D-glucosaminyl-1,2-alpha-D-mannosyl-1,3-(N-acetyl-beta-D-glucosaminyl-1,2-alpha-D-mannosyl-1,6)-(N-acetyl-beta-D-glucosaminyl-1,4)-beta-D-mannosyl-1,4-N-acetyl-beta-D-glucosaminyl-R [extracellular space] => N-Acetyl-beta-D-glucosaminyl-1,2-alpha-D-mannosyl-1,3-(N-acetyl-beta-D-glucosaminyl-1,2-alpha-D-mannosyl-1,6)-(N-acetyl-beta-D-glucosaminyl-1,4)-beta-D-mannosyl-1,4-N-acetyl-beta-D-glucosaminyl-R [compartment l]